One subsystem of 2015_03_02_model (marichards/methanococcus), a genome-scale metabolic model of an organism or community that the file does not name: 19 reactions and 17 genes.
The model file names no subsystems; reactions are grouped by the subsystem or pathway that their identifiers have in BiGG, VMH, KEGG or MetaCyc, so a group may be only a fragment of its pathway.

- Oxaloacetate + Pretyrosine ⇌ L-Aspartate + Prephenate in the cytosol. L-Aspartate:2-oxoglutarate aminotransferase (EC 2.6.1.57, 2.6.1.78), encoded by mmp1072 or mmp1527.
- H + Prephenate → CO2 + H2O + Phenylpyruvate in the cytosol. Prephenate hydro-lyase (decarboxylating) (EC 4.2.1.51, 4.2.1.91), encoded by mmp1528.
- NADP + Prephenate → CO2 + NADPH + p-hydroxyphenylpyruvate in the cytosol. Prephenate:NADP+ oxidoreductase(decarboxylating) (EC 1.3.1.13, 1.3.1.43), encoded by mmp1514.
- NAD + Prephenate → CO2 + NADH + p-hydroxyphenylpyruvate in the cytosol. Prephenate:NAD+ oxidoreductase(decarboxylating) (EC 1.3.1.12, 1.3.1.43, 1.3.1.52), encoded by mmp1514.
- ATP + Shikimate ⇌ ADP + 3-phosphoshikimate in the cytosol. ATP:shikimate 3-phosphotransferase (EC 2.7.1.71), encoded by mmp0320.
- Phosphoenolpyruvate + 3-phosphoshikimate ⇌ H + Phosphate + 5-O-1-Carboxyvinyl-3-phosphoshikimate in the cytosol. Phosphoenolpyruvate:3-phosphoshikimate (EC 2.5.1.19), encoded by mmp1205.
- 5-O-1-Carboxyvinyl-3-phosphoshikimate → H + Phosphate + Chorismate in the cytosol. 5-O-(1-Carboxyvinyl)-3-phosphoshikimate phosphate-lyase (EC 4.2.3.5), encoded by mmp1333.
- NH3 + Chorismate → H + H2O + Pyruvate + Anthranilate in the cytosol. Chorismate pyruvate-lyase (amino-accepting) (EC 4.1.3.27), encoded by mmp1006 and mmp1005.
- PRPP + Anthranilate → PPi + N-5-phosphoribosyl-anthranilate in the cytosol. N-(5-Phospho-D-ribosyl)anthranilate:pyrophosphate (EC 2.4.2.18), encoded by mmp1007.
- N-5-phosphoribosyl-anthranilate ⇌ 1-2-carboxyphenylamino-1-deoxyribulose_5-phosphate in the cytosol. N-(5-Phospho-beta-D-ribosyl)anthranilate ketol-isomerase (EC 5.3.1.24), encoded by mmp1004.
- H + 1-2-carboxyphenylamino-1-deoxyribulose_5-phosphate → CO2 + H2O + Indoleglycerol_phosphate in the cytosol. 1-(2-Carboxyphenylamino)-1-deoxy-D-ribulose-5-phosphate (EC 4.1.1.48), encoded by mmp1008.
- Indoleglycerol_phosphate ⇌ Glyceraldehyde3-phosphate + indol in the cytosol. (1S,2R)-1-C-(indol-3-yl)glycerol 3-phosphate (EC 4.1.2.8, 4.2.1.20), encoded by mmp1002 and mmp1003.
- L-Serine + indol → H2O + L-Tryptophan in the cytosol. L-Serine hydro-lyase (adding indoleglycerol-phosphate) (EC 4.2.1.20), encoded by mmp1002 and mmp1003.
- L-Glutamine + Chorismate → H + L-Glutamate + Pyruvate + Anthranilate in the cytosol. Chorismate pyruvate-lyase (amino-accepting) (EC 4.1.3.27), encoded by mmp1006 and mmp1005.
- Chorismate → Prephenate in the cytosol. Chorismate pyruvatemutase (EC 5.4.99.5), no gene assigned.
- NADP + Shikimate ⇌ H + NADPH + 3-Dehydroshikimate in the cytosol. Shikimate:NADP+ 5-oxidoreductase (EC 1.1.1.25, 1.1.1.282), encoded by mmp0936.
- H2O + Phosphoenolpyruvate + D-Erythrose4-phosphate → H + DAHP + Phosphate in the cytosol. Phosphoenolpyruvate:D-erythrose-4-phosphate (EC 2.5.1.54, 4.1.2.15), encoded by mmp1528.
- DAHP → H + 5-Dehydroquinate + Phosphate in the cytosol. 2-Dehydro-3-deoxy-D-arabino-heptonate 7-phosphate phosphate-lyase (EC 4.2.3.4, 4.6.1.3), encoded by mmp0006.
- 5-Dehydroquinate → H2O + 3-Dehydroshikimate in the cytosol. 3-Dehydroquinate hydro-lyase (EC 4.2.1.10), encoded by mmp1394.

Subsystem: Phenylalanine, tyrosine and tryptophan biosynthesis